NAD Metabolism in an organism or community that the file does not name
Subsystem of B3M02 (sirno/niche_expansion_data), a genome-scale metabolic model of an organism or community that the file does not name. It holds 5 reactions and 3 genes.
The model file names no subsystems; reactions are grouped by the subsystem or pathway that their identifiers have in BiGG, VMH, KEGG or MetaCyc, so a group may be only a fragment of its pathway.

- ATP + Deamino-NAD+ + L-Glutamine + H2O => AMP + L-Glutamate + H+ + Nicotinamide adenine dinucleotide + Diphosphate in the cytosol. Nicotinate-mononucleotide adenylyltransferase (EC 6.3.5.1), encoded by SEED_fig_6666666_336701_peg_1484.
- H2O + NMN => Phosphate + N Ribosylnicotinamide C11H15N2O5 in the cytosol. Nicotinamide ribonucleotide phosphohydrolase (EC 3.1.3.5), encoded by SEED_fig_6666666_336701_peg_3288 or SEED_fig_6666666_336701_peg_61.
- Phosphate + N Ribosylnicotinamide C11H15N2O5 <=> H+ + Nicotinamide + Alpha-D-Ribose 1-phosphate in the cytosol. Purine nucleoside phosphorylase (EC 2.4.2.1), no gene assigned.
- ATP + Nicotinate D-ribonucleoside => ADP + H+ + Nicotinate D-ribonucleotide in the cytosol. Nicotinate D-ribonucleotide synthase (ATP) (EC 2.7.1.173), encoded by SEED_fig_6666666_336701_peg_3288 or SEED_fig_6666666_336701_peg_61.
- H2O + Nicotinate D-ribonucleotide => Phosphate + Nicotinate D-ribonucleoside in the cytosol. 5'-nucleotidase (EC 3.1.3.5), no gene assigned.

Genes: SEED_fig_6666666_336701_peg_1484, SEED_fig_6666666_336701_peg_3288, SEED_fig_6666666_336701_peg_61